One subsystem of 1262925.0 (lanl/friendlyNets), a genome-scale metabolic model of Prevotella sp. CAG:386: 15 reactions and 15 genes.
The model file names no subsystems; reactions are grouped by the subsystem or pathway that their identifiers have in BiGG, VMH, KEGG or MetaCyc, so a group may be only a fragment of its pathway.

1. NAD+ phosphohydrolase, EC 3.6.1.22, 3.6.1.9
   H2O + NAD → AMP + 2 H+ + Nicotinamide ribonucleotide  (cytosol)
   Genes: CDC26678.1

2. Nicotinamide ribonucleotide phosphohydrolase, EC 3.1.3.5
   Nicotinamide ribonucleotide + H2O → N-Ribosylnicotinamide + Phosphate  (cytosol)
   Genes: CDC26679.1 or CDC27199.1 or CDC27196.1 or CDC27012.1

3. N-Ribosylnicotinamide:orthophosphate ribosyltransferase, EC 2.4.2.1
   Phosphate + N-Ribosylnicotinamide ⇌ Nicotinamide + H+ + Ribose 1-phosphate  (cytosol)
   Genes: CDC28662.1 or CDC27780.1

4. Nicotinate D-ribonucleoside:orthophosphate ribosyltransferase, EC 2.4.2.1
   Phosphate + Nicotinate D-ribonucleoside ⇌ Niacin + H+ + Ribose 1-phosphate  (cytosol)
   Genes: CDC28662.1 or CDC27780.1

5. Nicotinate D-ribonucleotide:diphosphate phosphoribosyltransferase, EC 2.4.2.11
   PRPP + Niacin → PPi + Nicotinate ribonucleotide  (cytosol)

6. Nicotinate D-ribonucleotide phosphohydrolase, EC 3.1.3.5
   Nicotinate ribonucleotide + H2O → Nicotinate D-ribonucleoside + Phosphate  (cytosol)
   Genes: CDC26679.1 or CDC27199.1 or CDC27196.1 or CDC27012.1 or CDC27947.1

7. nicotinate D-ribonucleoside ribohydrolase
   H2O + Nicotinate D-ribonucleoside → H+ + D-Ribose + Niacin  (cytosol)

8. Nicotinamide-D-ribonucleotide amidohydrolase, EC 3.5.1.42
   H2O + Nicotinamide ribonucleotide ⇌ NH3 + Nicotinate ribonucleotide  (cytosol)
   Genes: CDC26198.1

9. ATP:nicotinamide-nucleotide adenylyltransferase, EC 2.7.7.1, 2.7.7.18
   ATP + Nicotinate ribonucleotide ⇌ Deamido-NAD + PPi  (cytosol)
   Genes: CDC24026.1

10. deamido-NAD+:ammonia ligase (AMP-forming), EC 6.3.1.5, 6.3.5.1
   ATP + NH3 + Deamido-NAD → NAD + PPi + AMP + 2 H+  (cytosol)
   Genes: CDC26723.1

11. ATP:nicotinamide-nucleotide adenylyltransferase, EC 2.7.7.1, 2.7.7.18
   ATP + Nicotinamide ribonucleotide → NAD + PPi  (cytosol)
   Genes: CDC24026.1

12. ATP:NAD+ 2'-phosphotransferase, EC 2.7.1.23
   ATP + NAD → NADP + ADP + H+  (cytosol)
   Genes: CDC29297.1

13. L-aspartate:oxygen oxidoreductase, EC 1.4.3.16
   O2 + L-Aspartate → H2O2 + H+ + Iminoaspartate  (cytosol)
   Genes: CDC28029.1

14. glycerone phosphate:iminosuccinate alkyltransferase (cyclizing), EC 2.5.1.72
   Glycerone-phosphate + Iminoaspartate → Quinolinate + 2 H2O + Phosphate  (cytosol)
   Genes: CDC28903.1

15. Nicotinate-nucleotide:pyrophosphate phosphoribosyltransferase (carboxylating), EC 2.4.2.19
   H+ + PRPP + Quinolinate → CO2 + PPi + Nicotinate ribonucleotide  (cytosol)
   Genes: CDC27403.1

Subsystem: Nicotinate and nicotinamide metabolism